Lysine degradation in Azoarcus sp. KH32C
Subsystem of Path2Models BMID000000142226, a genome-scale metabolic model of Azoarcus sp. KH32C. It holds 8 reactions and 34 genes.
The model assigns no subsystems; reactions are grouped by the KEGG pathway of their KEGG reaction, so a group may be only a fragment of its pathway. Arrows are two-way because the pipeline did not curate directions.

- H(+) + NADH(2-) + acetoacetyl-CoA(4-) <-> (S)-3-hydroxybutanoyl-CoA(4-) + NAD(+) in the intracellular. (S)-3-Hydroxybutanoyl-CoA:NAD+ oxidoreductase (EC 1.1.1.157, 1.1.1.211, 1.1.1.35), encoded by AZKH_2337 or AZKH_4263 or AZKH_4266 or AZKH_p0069 or AZKH_0411 or AZKH_1856 or AZKH_2291 or AZKH_2351 or AZKH_3127 or AZKH_3413 or AZKH_4504 or AZKH_p0481.
- H2O + crotonoyl-CoA(4-) <-> (S)-3-hydroxybutanoyl-CoA(4-) in the intracellular. (S)-3-Hydroxybutanoyl-CoA hydro-lyase (EC 4.2.1.-, 4.2.1.116, 4.2.1.17, 4.2.1.55), encoded by AZKH_0739 or AZKH_1857 or AZKH_4266 or AZKH_4506.
- H(+) + NADH(2-) + crotonoyl-CoA(4-) <-> butanoyl-CoA + NAD(+) in the intracellular. Butanoyl-CoA:(acceptor) 2,3-oxidoreductase (EC 1.3.1.44, 1.3.8.1, 1.3.99.2), encoded by AZKH_4268.
- CoA + acetoacetyl-CoA(4-) <-> 2 acetyl-CoA(4-) in the intracellular. Acetyl-CoA:acetyl-CoA C-acetyltransferase (EC 2.3.1.16, 2.3.1.9), encoded by AZKH_0512 or AZKH_1732 or AZKH_2164 or AZKH_2284 or AZKH_2336 or AZKH_2350 or AZKH_2984 or AZKH_3176 or AZKH_3412 or AZKH_4267 or AZKH_p0343 or AZKH_p0480.
- a 2-oxocarboxylate + D-lysinium(1+) <-> a D-amino acid + 6-amino-2-oxohexanoic acid zwitterion in the intracellular. D-Lysine:2-oxocarboxylate aminotransferase (EC 2.6.1.21), encoded by AZKH_0139.
- 2 H(+) + 2-oxoadipate(2-) + Enzyme N6-(lipoyl)lysine <-> CO(2) + [Dihydrolipoyllysine-residue succinyltransferase] S-glutaryldihydrolipoyllysine in the intracellular. 2-Oxoadipate:lipoamde 2-oxidoreductase(decarboxylating and acceptor-succinylating) (EC 1.2.4.2), encoded by AZKH_1824 or AZKH_p0468.
- dihydrolipoylprotein + glutaryl-CoA(5-) <-> CoA + [Dihydrolipoyllysine-residue succinyltransferase] S-glutaryldihydrolipoyllysine in the intracellular. Glutaryl-CoA:dihydrolipoamide S-succinyltransferase (EC 2.3.1.61), encoded by AZKH_1825 or AZKH_p0467.
- CO(2) + crotonoyl-CoA(4-) + a reduced electron-transfer flavoprotein <-> Electron-transferring flavoprotein + glutaryl-CoA(5-) in the intracellular. Glutaryl-CoA:(acceptor) 2,3-oxidoreductase (decarboxylating) (EC 1.3.8.6, 1.3.99.7), encoded by AZKH_0029.

Genes: AZKH_2337, AZKH_4263, AZKH_4266, AZKH_p0069, AZKH_0411, AZKH_1856, AZKH_2291, AZKH_2351, AZKH_3127, AZKH_3413, AZKH_4504, AZKH_p0481, AZKH_0739, AZKH_1857, AZKH_4506, AZKH_0512, AZKH_1732, AZKH_2164, AZKH_2284, AZKH_2336, AZKH_2350, AZKH_2984, AZKH_3176, AZKH_3412, AZKH_4267, AZKH_p0343, AZKH_p0480, AZKH_0139, AZKH_1824, AZKH_p0468, AZKH_0029, AZKH_1825, AZKH_p0467, AZKH_4268